Pseudomonas_aeruginosa_SPT18_SEED_model (liaochen1988/Source_code_for_Pseudomonas_Metabolomics_Paper): Reactions with no subsystem (part 1 of 3)
Organism: Pseudomonas aeruginosa
424 reactions and 319 genes.

1. N-Acyl-L-aspartate amidohydrolase (rxn00390_c0), EC 3.5.1.15
   H2O + N-Acyl-L-aspartate <-> L-Aspartate + Carboxylic acid  (cytosol_0)
   Genes: fig|287.6646.peg.5832

2. aminopeptidase (rxn12637_c0), EC 3.4.13.18
   H2O + gly-asp-L <-> Glycine + L-Aspartate  (cytosol_0)
   Genes: (fig|287.6646.peg.1425 or fig|287.6646.peg.1768 or fig|287.6646.peg.2563) or fig|287.6646.peg.1218 or fig|287.6646.peg.2014

3. Gly-Phe aminopeptidase (rxn12846_c0), EC 3.4.11.2
   H2O + Gly-Phe <-> Glycine + L-Phenylalanine  (cytosol_0)
   Genes: (fig|287.6646.peg.1768 or fig|287.6646.peg.1425 or fig|287.6646.peg.2563) or fig|287.6646.peg.1218 or fig|287.6646.peg.2014

4. aminopeptidase (rxn12641_c0), EC 3.4.13.18
   H2O + L-alanylglycine <-> Glycine + L-Alanine  (cytosol_0)
   Genes: (fig|287.6646.peg.1768 or fig|287.6646.peg.1425 or fig|287.6646.peg.2563) or fig|287.6646.peg.1218 or fig|287.6646.peg.2014

5. Gly-Try aminopeptidase (rxn12847_c0), EC 3.4.11.2
   H2O + Gly-Tyr <-> Glycine + L-Tyrosine  (cytosol_0)
   Genes: (fig|287.6646.peg.2563 or fig|287.6646.peg.1425 or fig|287.6646.peg.1768) or fig|287.6646.peg.1218 or fig|287.6646.peg.2014

6. aminopeptidase (rxn12646_c0), EC 3.4.13.18
   H2O + Gly-Gln <-> Glycine + L-Glutamine  (cytosol_0)
   Genes: (fig|287.6646.peg.2563 or fig|287.6646.peg.1768 or fig|287.6646.peg.1425) or fig|287.6646.peg.1218 or fig|287.6646.peg.2014

7. Gly-Cys aminopeptidase (rxn12844_c0), EC 3.4.11.2
   H2O + Gly-Cys <-> Glycine + L-Cysteine  (cytosol_0)
   Genes: (fig|287.6646.peg.1425 or fig|287.6646.peg.1768 or fig|287.6646.peg.2563) or fig|287.6646.peg.1218 or fig|287.6646.peg.2014

8. methionyl aminopeptidase (rxn12634_c0)
   H2O + gly-glu-L <-> L-Glutamate + Glycine  (cytosol_0)
   Genes: (fig|287.6646.peg.1768 or fig|287.6646.peg.1425 or fig|287.6646.peg.2563) or fig|287.6646.peg.1218 or fig|287.6646.peg.2014

9. 10-Formyltetrahydrofolate:L-glutamate ligase (ADP-forming) (rxn01210_c0), EC 6.3.2.12, 6.3.2.17
   ATP + L-Glutamate + 10-Formyltetrahydrofolate -> ADP + Phosphate + H+ + 10-Formyl-THF-L-glutamate  (cytosol_0)
   Genes: fig|287.6646.peg.1986 and fig|287.6646.peg.1986

10. methionyl aminopeptidase (rxn12640_c0)
   H2O + ala-L-glu-L <-> L-Glutamate + L-Alanine  (cytosol_0)
   Genes: (fig|287.6646.peg.2563 or fig|287.6646.peg.1768 or fig|287.6646.peg.1425) or fig|287.6646.peg.1218 or fig|287.6646.peg.2014

11. 4-Hydroxy-L-glutamate:2-oxoglutarate aminotransferase (rxn02339_c0), EC 2.6.1.23
   2-Oxoglutarate + 4-Hydroxy-L-glutamate <-> L-Glutamate + 4-Hydroxy-2-oxoglutarate  (cytosol_0)
   Genes: fig|287.6646.peg.3509 or fig|287.6646.peg.6471 or fig|287.6646.peg.4899 or fig|287.6646.peg.314 or fig|287.6646.peg.5893 or fig|287.6646.peg.857

12. gamma glutamyltranspeptidase family protein (rxn02792_c0), EC 2.3.2.2
   L-Glutamate + H+ + L-3-Cyanoalanine -> H2O + CO2 + gamma-Glutamyl-3-aminopropiononitrile  (cytosol_0)
   Genes: fig|287.6646.peg.180 or fig|287.6646.peg.4406 or fig|287.6646.peg.422

13. ATP:L-glutamate 1-phosphotransferase (rxn00181_c0), EC 2.7.2.13
   ATP + L-Glutamate + H+ <-> ADP + L-Glutamyl 1-phosphate  (cytosol_0)
   Genes: fig|287.6646.peg.624

14. GramNegativeBiomass auto biomass (biomass0)
   0.00309647 Mn2+ + 0.0472019 L-Tryptophan + 0.010648 Dianteisoheptadecanoylphosphatidylethanolamine + 0.010881 TTP + 35.5403 H2O + 0.00309647 Cu2+ + 0.120677 L-Tyrosine + 0.211073 L-Threonine + 0.00309647 Mg + 0.0841036 CTP + 0.00309647 Menaquinone 8 + 0.285438 L-Lysine + 0.00309647 Spermidine + 0.010648 Stearoylcardiolipin (B. subtilis) + 0.219088 L-Glutamine + 0.179456 L-Serine + 0.00309647 TPP + 0.010648 Phosphatidylglycerol dioctadecanoyl + 0.010881 dATP + 0.00309647 Calomide + 0.021155 dGTP + RNA transcription + 0.010648 Anteisoheptadecanoylcardiolipin (B. subtilis) + 0.00309647 Cl- + 0.50987 Glycine + 0.00309647 fe3 + 0.00309647 ACP + 0.00309647 10-Formyltetrahydrofolate + 0.010648 Diisoheptadecanoylphosphatidylglycerol + 0.200831 L-Asparagine + 40.1102 ATP + 0.0250106 Peptidoglycan polymer (n subunits) + 0.010648 phosphatidylethanolamine dioctadecanoyl + 0.00309647 Fe2+ + 0.00309647 Ubiquinone-8 + 0.00309647 Co2+ + 0.021155 dCTP + 0.375389 L-Leucine + 0.427934 L-Alanine + 0.0250106 Bactoprenyl diphosphate + 0.0908319 UTP + 0.00309647 2-Demethylmenaquinone 8 + 0.00309647 CoA + 0.00309647 NADP + 0.00309647 Tetrahydrofolate + 0.010648 Diisoheptadecanoylphosphatidylethanolamine + 0.00309647 Zn2+ + 0.00309647 S-Adenosyl-L-methionine + 0.246697 L-Arginine + 0.184355 L-Proline + 0.200831 L-Aspartate + 0.00309647 Putrescine + 0.0792636 L-Histidine + 0.154519 L-Phenylalanine + 0.00309647 5-Methyltetrahydrofolate + 0.219088 L-Glutamate + 0.010648 Isoheptadecanoylcardiolipin (B. subtilis) + 0.135407 GTP + 0.010648 Dianteisoheptadecanoylphosphatidylglycerol + 0.00309647 Pyridoxal phosphate + 0.00309647 Riboflavin + 0.00309647 Ca2+ + 0.00309647 Heme + DNA replication + 0.00309647 Siroheme + 0.00309647 NAD + 0.0250106 core oligosaccharide lipid A + Protein biosynthesis + 0.00309647 GSH + 0.127801 L-Methionine + 0.00309647 FAD + 0.00309647 K+ + 0.00309647 Sulfate + 0.352233 L-Valine + 0.241799 L-Isoleucine + 0.0761465 L-Cysteine -> 39.9969 Phosphate + 0.00309647 Cobinamide + 0.00309647 apo-ACP + 40 H+ + 40 ADP + Biomass + 0.00309647 Dimethylbenzimidazole + 0.0250106 Peptidoglycan polymer (n-1 subunits) + 0.48459 PPi  (cytosol_0)

15. Peptidoglycan subunit synthesis (rxn10199_c0)
   Undecaprenyl-diphospho-N-acetylmuramoyl--N-acetylglucosamine-L-ala-D-glu-meso-2-6-diaminopimeloyl-D-ala-D-ala + Peptidoglycan polymer (n-1 subunits) <-> Bactoprenyl diphosphate + Peptidoglycan polymer (n subunits)  (cytosol_0)
   Genes: fig|287.6646.peg.5605 or fig|287.6646.peg.5969

16. methionyl aminopeptidase (rxn12644_c0)
   H2O + ala-L-Thr-L <-> L-Alanine + L-Threonine  (cytosol_0)
   Genes: (fig|287.6646.peg.1425 or fig|287.6646.peg.1768 or fig|287.6646.peg.2563) or fig|287.6646.peg.1218 or fig|287.6646.peg.2014

17. aminopeptidase (rxn12639_c0), EC 3.4.13.18
   H2O + Ala-Gln <-> L-Alanine + L-Glutamine  (cytosol_0)
   Genes: (fig|287.6646.peg.2563 or fig|287.6646.peg.1425 or fig|287.6646.peg.1768) or fig|287.6646.peg.1218 or fig|287.6646.peg.2014

18. aminopeptidase (rxn12633_c0), EC 3.4.13.18
   H2O + ala-L-asp-L <-> L-Alanine + L-Aspartate  (cytosol_0)
   Genes: (fig|287.6646.peg.1768 or fig|287.6646.peg.1425 or fig|287.6646.peg.2563) or fig|287.6646.peg.1218 or fig|287.6646.peg.2014

19. aminopeptidase (rxn12642_c0), EC 3.4.13.18
   H2O + Ala-His <-> L-Alanine + L-Histidine  (cytosol_0)
   Genes: (fig|287.6646.peg.2563 or fig|287.6646.peg.1768 or fig|287.6646.peg.1425) or fig|287.6646.peg.1218 or fig|287.6646.peg.2014

20. methionyl aminopeptidase (rxn12636_c0)
   H2O + H+ + met-L-ala-L <-> L-Alanine + L-Methionine  (cytosol_0)
   Genes: (fig|287.6646.peg.1768 or fig|287.6646.peg.1425 or fig|287.6646.peg.2563) or fig|287.6646.peg.1218 or fig|287.6646.peg.2014

21. aminopeptidase (rxn12635_c0), EC 3.4.13.18
   H2O + Gly-Met <-> Glycine + L-Methionine  (cytosol_0)
   Genes: (fig|287.6646.peg.2563 or fig|287.6646.peg.1768 or fig|287.6646.peg.1425) or fig|287.6646.peg.1218 or fig|287.6646.peg.2014

22. Gly-Leu aminopeptidase (rxn12845_c0), EC 3.4.11.2
   H2O + Gly-Leu <-> Glycine + L-Leucine  (cytosol_0)
   Genes: (fig|287.6646.peg.1768 or fig|287.6646.peg.1425 or fig|287.6646.peg.2563) or fig|287.6646.peg.1218 or fig|287.6646.peg.2014

23. Glycodeoxycholate amidohydrolase (rxn03094_c0), EC 3.5.1.24
   H2O + Glycodeoxycholate <-> Glycine + Deoxycholate  (cytosol_0)
   Genes: fig|287.6646.peg.5862 or fig|287.6646.peg.6529 or fig|287.6646.peg.6584 or fig|287.6646.peg.4965

24. methionyl aminopeptidase (rxn12645_c0)
   H2O + gly-asn-L <-> Glycine + L-Asparagine  (cytosol_0)
   Genes: (fig|287.6646.peg.1425 or fig|287.6646.peg.1768 or fig|287.6646.peg.2563) or fig|287.6646.peg.1218 or fig|287.6646.peg.2014

25. Taurodeoxycholate amidohydrolase (rxn03095_c0), EC 3.5.1.24
   H2O + Taurodeoxycholate <-> Taurine + Deoxycholate  (cytosol_0)
   Genes: fig|287.6646.peg.5862 or fig|287.6646.peg.4965 or fig|287.6646.peg.6529 or fig|287.6646.peg.6584

26. N(alpha)-Benzyloxycarbonyl-L-leucine urethanehydrolase (rxn01854_c0), EC 3.5.1.64
   H2O + H+ + N(alpha)-Benzyloxycarbonyl-L-leucine <-> CO2 + L-Leucine + Phenylcarbinol  (cytosol_0)
   Genes: fig|287.6646.peg.6016

27. L-Histidinol:NAD+ oxidoreductase (rxn00859_c0), EC 1.1.1.23
   H2O + 2 NAD + L-Histidinol <-> 2 NADH + 3 H+ + L-Histidine  (cytosol_0)
   Genes: fig|287.6646.peg.5322

28. L-Glutamine:D-glutamyl-peptide 5-glutamyltransferase (rxn11585_c0), EC 2.3.2.1
   L-Glutamine + D-Glutamyl-peptide <-> NH3 + 5-L-Glutamyl-D-glutamyl-peptide  (cytosol_0)
   Genes: fig|287.6646.peg.2280

29. thiazole phosphate synthesis (rxn09310_c0)
   ATP + L-Tyrosine + L-Cysteine + 1-deoxy-D-xylulose5-phosphate -> H2O + CO2 + PPi + AMP + L-Alanine + 2 H+ + 4-Methyl-5--2-phosphoethyl-thiazole + 4-Hydroxy-benzylalcohol  (cytosol_0)
   Genes: fig|287.6646.peg.442 and unknown genes and (fig|287.6646.peg.2191 or fig|287.6646.peg.3548) and unknown genes

30. L phenylalanine tetrahydrobiopterin oxygen oxidoreductase4 hydroxylating (rxn04989_c0), EC 1.14.16.1
   O2 + L-Phenylalanine + Tetrahydrobiopterin -> L-Tyrosine + 4a-Hydroxytetrahydrobiopterin  (cytosol_0)
   Genes: fig|287.6646.peg.4897

31. 4a-hydroxytetrahydrobiopterin hydro-lyase (rxn03236_c0), EC 4.2.1.96
   4a-Hydroxytetrahydrobiopterin <-> H2O + Dihydrobiopterin  (cytosol_0)
   Genes: fig|287.6646.peg.4898

32. Acyl-CoA hydrolase (rxn05824_c0), EC 3.1.2.18, 3.1.2.19, 3.1.2.20
   H2O + Acyl-CoA <-> CoA + Carboxylic acid + 2 H+  (cytosol_0)
   Genes: fig|287.6646.peg.6565 or fig|287.6646.peg.2646 or fig|287.6646.peg.1338

33. rxn07056 (rxn07056_c0), EC 3.5.1.1, 3.5.1.12, 3.5.1.19
   H2O + Amide <-> NH3 + Carboxylic acid  (cytosol_0)
   Genes: fig|287.6646.peg.1484 or fig|287.6646.peg.339

34. Methylenediurea aminohydrolase (rxn03505_c0), EC 3.5.3.21
   2 H2O + 2 H+ + Methylenediurea <-> CO2 + 2 NH3 + N-(Hydroxymethyl)urea  (cytosol_0)
   Genes: fig|287.6646.peg.4226

35. N-(Aminomethyl)urea aminohydrolase (rxn03508_c0), EC 3.5.3.21
   H2O + N-(Aminomethyl)urea <-> NH3 + N-(Hydroxymethyl)urea  (cytosol_0)
   Genes: fig|287.6646.peg.4226

36. FACOAL160(ISO) (rxn05250_c0), EC 6.2.1.3
   ATP + CoA + fa6 -> PPi + AMP + fa6coa  (cytosol_0)
   Genes: fig|287.6646.peg.1796 or fig|287.6646.peg.4117 or fig|287.6646.peg.1797 or fig|287.6646.peg.1187

37. isohexadecanoyl-1-acylglycerol-3-phosphate O-acyltransferase (rxn10219_c0), EC 2.3.1.51
   fa6coa + 1-isohexadecanoyl-sn-glycerol 3-phosphate -> CoA + H+ + 1,2-diisohexadecanoyl-sn-glycerol 3-phosphate  (cytosol_0)
   Genes: fig|287.6646.peg.419

38. isohexadecanoyl-phosphatidate cytidylyltransferase (rxn10225_c0), EC 2.7.7.41
   CTP + 1,2-diisohexadecanoyl-sn-glycerol 3-phosphate <-> PPi + H+ + CDP-1,2-diisohexadecanoylglycerol  (cytosol_0)
   Genes: fig|287.6646.peg.1431 or fig|287.6646.peg.2996

39. isohexadecanoyl-CDPdiacylglycerol-serine O-phosphatidyltransferase (rxn10231_c0), EC 2.7.8.8
   L-Serine + CDP-1,2-diisohexadecanoylglycerol -> CMP + 2 H+ + Diisohexadecanoylphosphatidylserine  (cytosol_0)
   Genes: fig|287.6646.peg.5597

40. isohexadecanoyl-phosphatidylserine decarboxylase (rxn10237_c0), EC 4.1.1.65
   2 H+ + Diisohexadecanoylphosphatidylserine <-> CO2 + Diisohexadecanoylphosphatidylethanolamine  (cytosol_0)
   Genes: fig|287.6646.peg.5872

41. isohexadecanoyl-CDPdiacylglycerol:sn-glycerol-3-phosphate 3-phosphatidyltransferase (rxn10264_c0), EC 2.7.8.5
   Glycerol-3-phosphate + CDP-1,2-diisohexadecanoylglycerol <-> CMP + Diisohexadecanoylphosphatidylglycerophosphate  (cytosol_0)
   Genes: fig|287.6646.peg.2778

42. isohexadecanoyl-Phosphatidylglycerophosphate phosphohydrolase (rxn10270_c0), EC 3.1.3.27
   H2O + Diisohexadecanoylphosphatidylglycerophosphate -> Phosphate + H+ + Diisohexadecanoylphosphatidylglycerol  (cytosol_0)
   Genes: fig|287.6646.peg.983

43. isohexadecanoyl-Diacylglycerol kinase (rxn10258_c0), EC 2.7.1.107
   ATP + 1,2-Diisohexadecanoyl-sn-glycerol <-> ADP + 1,2-diisohexadecanoyl-sn-glycerol 3-phosphate  (cytosol_0)
   Genes: fig|287.6646.peg.1479

44. isohexadecanoyl-glycerol-3-phosphate O-acyltransferase (rxn10210_c0), EC 2.3.1.15
   Glycerol-3-phosphate + fa6coa -> CoA + 1-isohexadecanoyl-sn-glycerol 3-phosphate  (cytosol_0)
   Genes: fig|287.6646.peg.1409

45. 14-methyl-pentadecanoyl-ACP:[acyl-carrier-protein] transferase (rxn05456_c0), EC 2.3.1.0
   CoA + 2 H+ + 14-methyl-pentadecanoyl-ACP <-> fa6coa + ACP  (cytosol_0)
   Genes: fig|287.6646.peg.2180 or fig|287.6646.peg.235

46. Acyl carrier protein acetyltransferase (rxn05457_c0)
   CoA + Myristoyl-ACP <-> Myristoyl-CoA + ACP  (cytosol_0)
   Genes: fig|287.6646.peg.235 or fig|287.6646.peg.2180

47. myristoyl-glycerol-3-phosphate O-acyltransferase (rxn10203_c0), EC 2.3.1.15
   Glycerol-3-phosphate + Myristoyl-CoA -> CoA + 1-tetradecanoyl-sn-glycerol 3-phosphate  (cytosol_0)
   Genes: fig|287.6646.peg.1409

48. 1-tetradecanoyl-sn-glycerol 3-phosphate O-acyltransferase (n-C14:0) (rxn08084_c0), EC 2.3.1.51
   H+ + Myristoyl-ACP + 1-tetradecanoyl-sn-glycerol 3-phosphate -> ACP + 1,2-ditetradecanoyl-sn-glycerol 3-phosphate  (cytosol_0)
   Genes: fig|287.6646.peg.419

49. stearyl-ACP:[acyl-carrier-protein] transferase (rxn05459_c0), EC 2.3.1.3
   CoA + H+ + Octodecanoyl-ACP <-> strcoa + ACP  (cytosol_0)
   Genes: fig|287.6646.peg.2180 or fig|287.6646.peg.235

50. stearoyl-1-acylglycerol-3-phosphate O-acyltransferase (rxn10213_c0), EC 2.3.1.51
   H+ + strcoa + 1-octadecanoyl-sn-glycerol 3-phosphate -> CoA + 1,2-dioctadecanoyl-sn-glycerol 3-phosphate  (cytosol_0)
   Genes: fig|287.6646.peg.419

51. CDP-diacylglycerol synthetase (n-C18:0) (rxn08311_c0), EC 2.7.7.41
   CTP + 1,2-dioctadecanoyl-sn-glycerol 3-phosphate <-> PPi + H+ + CDP-1,2-dioctadecanoylglycerol  (cytosol_0)
   Genes: fig|287.6646.peg.1431 or fig|287.6646.peg.2996

52. Phosphatidylserine syntase (n-C18:0) (rxn09210_c0), EC 2.7.8.8
   L-Serine + CDP-1,2-dioctadecanoylglycerol -> CMP + 2 H+ + phosphatidylserine dioctadecanoyl  (cytosol_0)
   Genes: fig|287.6646.peg.5597

53. Phosphatidylserine decarboxylase (n-C18:0) (rxn09202_c0), EC 4.1.1.65
   2 H+ + phosphatidylserine dioctadecanoyl <-> CO2 + phosphatidylethanolamine dioctadecanoyl  (cytosol_0)
   Genes: fig|287.6646.peg.5872

54. Phosphatidylglycerol synthase (n-C18:0) (rxn09113_c0), EC 2.7.8.5
   Glycerol-3-phosphate + CDP-1,2-dioctadecanoylglycerol <-> CMP + Phosphatidylglycerophosphate dioctadecanoyl  (cytosol_0)
   Genes: fig|287.6646.peg.2778

55. phosphatidylglycerol phosphate phosphatase (n-C18:0) (rxn09106_c0), EC 3.1.3.27
   H2O + Phosphatidylglycerophosphate dioctadecanoyl -> Phosphate + H+ + Phosphatidylglycerol dioctadecanoyl  (cytosol_0)
   Genes: fig|287.6646.peg.983

56. stearoyl-cardiolipin synthase (rxn10336_c0)
   2 Phosphatidylglycerol dioctadecanoyl -> Stearoylcardiolipin (B. subtilis) + Glycerol  (cytosol_0)
   Genes: unknown gene

57. diacylglycerol kinase (n-C18:0) (rxn08299_c0), EC 2.7.1.107
   ATP + 1,2-Diacyl-sn-glycerol dioctadecanoyl <-> ADP + 1,2-dioctadecanoyl-sn-glycerol 3-phosphate  (cytosol_0)
   Genes: fig|287.6646.peg.1479

58. 13-methyl-tetra-decanoyl-ACP:[acyl-carrier-protein] transferase (rxn05453_c0), EC 2.3.1.0
   CoA + 2 H+ + 13-methyl-tetra-decanoyl-ACP <-> fa3coa + ACP  (cytosol_0)
   Genes: fig|287.6646.peg.235 or fig|287.6646.peg.2180

59. isopentadecanoyl-glycerol-3-phosphate O-acyltransferase (rxn10208_c0), EC 2.3.1.15
   Glycerol-3-phosphate + fa3coa -> CoA + 1-isopentadecanoyl-sn-glycerol 3-phosphate  (cytosol_0)
   Genes: fig|287.6646.peg.1409

60. isopentadecanoyl-1-acylglycerol-3-phosphate O-acyltransferase (rxn10217_c0), EC 2.3.1.51
   fa3coa + 1-isopentadecanoyl-sn-glycerol 3-phosphate -> CoA + H+ + 1,2-diisopentadecanoyl-sn-glycerol 3-phosphate  (cytosol_0)
   Genes: fig|287.6646.peg.419

61. isopentadecanoyl-Diacylglycerol kinase (rxn10256_c0), EC 2.7.1.107
   ATP + 1,2-Diisopentadecanoyl-sn-glycerol <-> ADP + 1,2-diisopentadecanoyl-sn-glycerol 3-phosphate  (cytosol_0)
   Genes: fig|287.6646.peg.1479

62. isopentadecanoyl-phosphatidate cytidylyltransferase (rxn10223_c0), EC 2.7.7.41
   CTP + 1,2-diisopentadecanoyl-sn-glycerol 3-phosphate <-> PPi + H+ + CDP-1,2-diisopentadecanoylglycerol  (cytosol_0)
   Genes: fig|287.6646.peg.2996 or fig|287.6646.peg.1431

63. isopentadecanoyl-CDPdiacylglycerol:sn-glycerol-3-phosphate 3-phosphatidyltransferase (rxn10262_c0), EC 2.7.8.5
   Glycerol-3-phosphate + CDP-1,2-diisopentadecanoylglycerol <-> CMP + Diisopentadecanoylphosphatidylglycerophosphate  (cytosol_0)
   Genes: fig|287.6646.peg.2778

64. isopentadecanoyl-Phosphatidylglycerophosphate phosphohydrolase (rxn10268_c0), EC 3.1.3.27
   H2O + Diisopentadecanoylphosphatidylglycerophosphate -> Phosphate + H+ + Diisopentadecanoylphosphatidylglycerol  (cytosol_0)
   Genes: fig|287.6646.peg.983

65. isopentadecanoyl-CDPdiacylglycerol-serine O-phosphatidyltransferase (rxn10229_c0), EC 2.7.8.8
   L-Serine + CDP-1,2-diisopentadecanoylglycerol -> CMP + 2 H+ + Diisopentadecanoylphosphatidylserine  (cytosol_0)
   Genes: fig|287.6646.peg.5597

66. isopentadecanoyl-phosphatidylserine decarboxylase (rxn10235_c0), EC 4.1.1.65
   2 H+ + Diisopentadecanoylphosphatidylserine <-> CO2 + Diisopentadecanoylphosphatidylethanolamine  (cytosol_0)
   Genes: fig|287.6646.peg.5872

67. 2-methylbutanoyl-CoA:[acyl-carrier-protein] transferase (rxn05358_c0), EC 2.3.1.0
   2-Methylbutyryl-CoA + ACP <-> CoA + H+ + 2-methylbutyryl-ACP  (cytosol_0)
   Genes: fig|287.6646.peg.2180 or fig|287.6646.peg.235

68. 4-methyl-3-oxo-hexanoyl-ACP:malonyl-[acyl-carrier-protein] C-acyltransferase (decarboxylating) (rxn05359_c0), EC 2.3.1.0
   Malonyl-acyl-carrierprotein- + 2-methylbutyryl-ACP -> CO2 + ACP + 4-methyl-3-oxo-hexanoyl-ACP  (cytosol_0)
   Genes: (fig|287.6646.peg.4370 or fig|287.6646.peg.2184) and fig|287.6646.peg.1758

69. 2-methylpropionyl-CoA:[acyl-carrier-protein] transferase (rxn05408_c0), EC 2.3.1.0
   Isobutyryl-CoA + ACP <-> CoA + H+ + isobutyryl-ACP  (cytosol_0)
   Genes: fig|287.6646.peg.2180 or fig|287.6646.peg.235

70. 2-methylpropionyl-ACP:malonyl-[acyl-carrier-protein] C-acyltransferase (decarboxylating) (rxn05409_c0), EC 2.3.1.0
   Malonyl-acyl-carrierprotein- + isobutyryl-ACP -> CO2 + ACP + 4-methyl-3-oxo-pentanoyl-ACP  (cytosol_0)
   Genes: (fig|287.6646.peg.4370 or fig|287.6646.peg.2184) and fig|287.6646.peg.1758

71. 14-methyl-hexa-decanoyl-ACP:[acyl-carrier-protein] transferase (rxn05452_c0), EC 2.3.1.0
   CoA + 2 H+ + 14-methyl-hexa-decanoyl-ACP <-> fa12coa + ACP  (cytosol_0)
   Genes: fig|287.6646.peg.2180 or fig|287.6646.peg.235

72. anteisoheptadecanoyl-1-acylglycerol-3-phosphate O-acyltransferase (rxn10215_c0), EC 2.3.1.51
   fa12coa + 1-anteisoheptadecanoyl-sn-glycerol 3-phosphate -> CoA + H+ + 1,2-dianteisoheptadecanoyl-sn-glycerol 3-phosphate  (cytosol_0)
   Genes: fig|287.6646.peg.419

73. anteisoheptadecanoyl-Diacylglycerol kinase (rxn10254_c0), EC 2.7.1.107
   ATP + 1,2-Dianteisoheptadecanoyl-sn-glycerol <-> ADP + 1,2-dianteisoheptadecanoyl-sn-glycerol 3-phosphate  (cytosol_0)
   Genes: fig|287.6646.peg.1479

74. anteisoheptadecanoyl-phosphatidate cytidylyltransferase (rxn10221_c0), EC 2.7.7.41
   CTP + 1,2-dianteisoheptadecanoyl-sn-glycerol 3-phosphate <-> PPi + H+ + CDP-1,2-dianteisoheptadecanoylglycerol  (cytosol_0)
   Genes: fig|287.6646.peg.2996 or fig|287.6646.peg.1431

75. anteisoheptadecanoyl-CDPdiacylglycerol-serine O-phosphatidyltransferase (rxn10227_c0), EC 2.7.8.8
   L-Serine + CDP-1,2-dianteisoheptadecanoylglycerol -> CMP + 2 H+ + Dianteisoheptadecanoylphosphatidylserine  (cytosol_0)
   Genes: fig|287.6646.peg.5597

76. anteisoheptadecanoyl-phosphatidylserine decarboxylase (rxn10233_c0), EC 4.1.1.65
   2 H+ + Dianteisoheptadecanoylphosphatidylserine <-> CO2 + Dianteisoheptadecanoylphosphatidylethanolamine  (cytosol_0)
   Genes: fig|287.6646.peg.5872

77. anteisoheptadecanoyl-CDPdiacylglycerol:sn-glycerol-3-phosphate 3-phosphatidyltransferase (rxn10260_c0), EC 2.7.8.5
   Glycerol-3-phosphate + CDP-1,2-dianteisoheptadecanoylglycerol <-> CMP + Dianteisoheptadecanoylphosphatidylglycerophosphate  (cytosol_0)
   Genes: fig|287.6646.peg.2778

78. anteisoheptadecanoyl-Phosphatidylglycerophosphate phosphohydrolase (rxn10266_c0), EC 3.1.3.27
   H2O + Dianteisoheptadecanoylphosphatidylglycerophosphate -> Phosphate + H+ + Dianteisoheptadecanoylphosphatidylglycerol  (cytosol_0)
   Genes: fig|287.6646.peg.983

79. anteisoheptadecanoyl-cardiolipin synthase (rxn10338_c0)
   2 Dianteisoheptadecanoylphosphatidylglycerol -> Anteisoheptadecanoylcardiolipin (B. subtilis) + Glycerol  (cytosol_0)
   Genes: unknown gene

80. anteisoheptadecanoyl-glycerol-3-phosphate O-acyltransferase (rxn10206_c0), EC 2.3.1.15
   Glycerol-3-phosphate + fa12coa -> CoA + 1-anteisoheptadecanoyl-sn-glycerol 3-phosphate  (cytosol_0)
   Genes: fig|287.6646.peg.1409

81. 12-methyl-tetra-decanoyl-ACP:[acyl-carrier-protein] transferase (rxn05451_c0), EC 2.3.1.0
   CoA + 2 H+ + 12-methyl-tetra-decanoyl-ACP <-> fa4coa + ACP  (cytosol_0)
   Genes: fig|287.6646.peg.235 or fig|287.6646.peg.2180

82. anteisopentadecanoyl-glycerol-3-phosphate O-acyltransferase (rxn10209_c0), EC 2.3.1.15
   Glycerol-3-phosphate + fa4coa -> CoA + 1-anteisopentadecanoyl-sn-glycerol 3-phosphate  (cytosol_0)
   Genes: fig|287.6646.peg.1409

83. anteisopentadecanoyl-1-acylglycerol-3-phosphate O-acyltransferase (rxn10218_c0), EC 2.3.1.51
   fa4coa + 1-anteisopentadecanoyl-sn-glycerol 3-phosphate -> CoA + H+ + 1,2-dianteisopentadecanoyl-sn-glycerol 3-phosphate  (cytosol_0)
   Genes: fig|287.6646.peg.419

84. anteisopentadecanoyl-phosphatidate cytidylyltransferase (rxn10224_c0), EC 2.7.7.41
   CTP + 1,2-dianteisopentadecanoyl-sn-glycerol 3-phosphate <-> PPi + H+ + CDP-1,2-dianteisopentadecanoylglycerol  (cytosol_0)
   Genes: fig|287.6646.peg.2996 or fig|287.6646.peg.1431

85. anteisopentadecanoyl-CDPdiacylglycerol-serine O-phosphatidyltransferase (rxn10230_c0), EC 2.7.8.8
   L-Serine + CDP-1,2-dianteisopentadecanoylglycerol -> CMP + 2 H+ + Dianteisopentadecanoylphosphatidylserine  (cytosol_0)
   Genes: fig|287.6646.peg.5597

86. anteisopentadecanoyl-phosphatidylserine decarboxylase (rxn10236_c0), EC 4.1.1.65
   2 H+ + Dianteisopentadecanoylphosphatidylserine <-> CO2 + Dianteisopentadecanoylphosphatidylethanolamine  (cytosol_0)
   Genes: fig|287.6646.peg.5872

87. anteisopentadecanoyl-CDPdiacylglycerol:sn-glycerol-3-phosphate 3-phosphatidyltransferase (rxn10263_c0), EC 2.7.8.5
   Glycerol-3-phosphate + CDP-1,2-dianteisopentadecanoylglycerol <-> CMP + Dianteisopentadecanoylphosphatidylglycerophosphate  (cytosol_0)
   Genes: fig|287.6646.peg.2778

88. anteisopentadecanoyl-Phosphatidylglycerophosphate phosphohydrolase (rxn10269_c0), EC 3.1.3.27
   H2O + Dianteisopentadecanoylphosphatidylglycerophosphate -> Phosphate + H+ + Dianteisopentadecanoylphosphatidylglycerol  (cytosol_0)
   Genes: fig|287.6646.peg.983

89. anteisopentadecanoyl-Diacylglycerol kinase (rxn10257_c0), EC 2.7.1.107
   ATP + 1,2-Dianteisopentadecanoyl-sn-glycerol <-> ADP + 1,2-dianteisopentadecanoyl-sn-glycerol 3-phosphate  (cytosol_0)
   Genes: fig|287.6646.peg.1479

90. 12-methyl-tridecanoyl-ACP:[acyl-carrier-protein] transferase (rxn05455_c0), EC 2.3.1.0
   CoA + 2 H+ + 12-methyl-tridecanoyl-ACP <-> fa1coa + ACP  (cytosol_0)
   Genes: fig|287.6646.peg.235 or fig|287.6646.peg.2180

91. isotetradecanoyl-1-acylglycerol-3-phosphate O-acyltransferase (rxn10216_c0), EC 2.3.1.51
   fa1coa + 1-isotetradecanoyl-sn-glycerol 3-phosphate -> CoA + H+ + 1,2-diisotetradecanoyl-sn-glycerol 3-phosphate  (cytosol_0)
   Genes: fig|287.6646.peg.419

92. isotetradecanoyl-phosphatidate cytidylyltransferase (rxn10222_c0), EC 2.7.7.41
   CTP + 1,2-diisotetradecanoyl-sn-glycerol 3-phosphate <-> PPi + H+ + CDP-1,2-diisotetradecanoylglycerol  (cytosol_0)
   Genes: fig|287.6646.peg.1431 or fig|287.6646.peg.2996

93. isotetradecanoyl-CDPdiacylglycerol-serine O-phosphatidyltransferase (rxn10228_c0), EC 2.7.8.8
   L-Serine + CDP-1,2-diisotetradecanoylglycerol -> CMP + 2 H+ + Diisotetradecanoylphosphatidylserine  (cytosol_0)
   Genes: fig|287.6646.peg.5597

94. isotetradecanoyl-phosphatidylserine decarboxylase (rxn10234_c0), EC 4.1.1.65
   2 H+ + Diisotetradecanoylphosphatidylserine <-> CO2 + Diisotetradecanoylphosphatidylethanolamine  (cytosol_0)
   Genes: fig|287.6646.peg.5872

95. isotetradecanoyl-CDPdiacylglycerol:sn-glycerol-3-phosphate 3-phosphatidyltransferase (rxn10261_c0), EC 2.7.8.5
   Glycerol-3-phosphate + CDP-1,2-diisotetradecanoylglycerol <-> CMP + Diisotetradecanoylphosphatidylglycerophosphate  (cytosol_0)
   Genes: fig|287.6646.peg.2778

96. isotetradecanoyl-Phosphatidylglycerophosphate phosphohydrolase (rxn10267_c0), EC 3.1.3.27
   H2O + Diisotetradecanoylphosphatidylglycerophosphate -> Phosphate + H+ + Diisotetradecanoylphosphatidylglycerol  (cytosol_0)
   Genes: fig|287.6646.peg.983

97. isotetradecanoyl-Diacylglycerol kinase (rxn10255_c0), EC 2.7.1.107
   ATP + 1,2-Diisotetradecanoyl-sn-glycerol <-> ADP + 1,2-diisotetradecanoyl-sn-glycerol 3-phosphate  (cytosol_0)
   Genes: fig|287.6646.peg.1479

98. isotetradecanoyl-glycerol-3-phosphate O-acyltransferase (rxn10207_c0), EC 2.3.1.15
   Glycerol-3-phosphate + fa1coa -> CoA + 1-isotetradecanoyl-sn-glycerol 3-phosphate  (cytosol_0)
   Genes: fig|287.6646.peg.1409

99. 15-methyl-hexa-decanoyl-ACP:[acyl-carrier-protein] transferase (rxn05454_c0), EC 2.3.1.0
   CoA + 2 H+ + 15-methyl-hexa-decanoyl-ACP <-> fa11coa + ACP  (cytosol_0)
   Genes: fig|287.6646.peg.235 or fig|287.6646.peg.2180

100. isoheptadecanoyl-glycerol-3-phosphate O-acyltransferase (rxn10205_c0), EC 2.3.1.15
   Glycerol-3-phosphate + fa11coa -> CoA + 1-isoheptadecanoyl-sn-glycerol 3-phosphate  (cytosol_0)
   Genes: fig|287.6646.peg.1409

101. isoheptadecanoyl-1-acylglycerol-3-phosphate O-acyltransferase (rxn10214_c0), EC 2.3.1.51
   fa11coa + 1-isoheptadecanoyl-sn-glycerol 3-phosphate -> CoA + H+ + 1,2-diisoheptadecanoyl-sn-glycerol 3-phosphate  (cytosol_0)
   Genes: fig|287.6646.peg.419

102. isoheptadecanoyl-Diacylglycerol kinase (rxn10253_c0), EC 2.7.1.107
   ATP + 1,2-Diisoheptadecanoyl-sn-glycerol <-> ADP + 1,2-diisoheptadecanoyl-sn-glycerol 3-phosphate  (cytosol_0)
   Genes: fig|287.6646.peg.1479

103. isoheptadecanoyl-phosphatidate cytidylyltransferase (rxn10220_c0), EC 2.7.7.41
   CTP + 1,2-diisoheptadecanoyl-sn-glycerol 3-phosphate <-> PPi + H+ + CDP-1,2-diisoheptadecanoylglycerol  (cytosol_0)
   Genes: fig|287.6646.peg.1431 or fig|287.6646.peg.2996

104. isoheptadecanoyl-CDPdiacylglycerol-serine O-phosphatidyltransferase (rxn10226_c0), EC 2.7.8.8
   L-Serine + CDP-1,2-diisoheptadecanoylglycerol -> CMP + 2 H+ + Diisoheptadecanoylphosphatidylserine  (cytosol_0)
   Genes: fig|287.6646.peg.5597

105. isoheptadecanoyl-phosphatidylserine decarboxylase (rxn10232_c0), EC 4.1.1.65
   2 H+ + Diisoheptadecanoylphosphatidylserine <-> CO2 + Diisoheptadecanoylphosphatidylethanolamine  (cytosol_0)
   Genes: fig|287.6646.peg.5872

106. isoheptadecanoyl-CDPdiacylglycerol:sn-glycerol-3-phosphate 3-phosphatidyltransferase (rxn10259_c0), EC 2.7.8.5
   Glycerol-3-phosphate + CDP-1,2-diisoheptadecanoylglycerol <-> CMP + Diisoheptadecanoylphosphatidylglycerophosphate  (cytosol_0)
   Genes: fig|287.6646.peg.2778

107. isoheptadecanoyl-Phosphatidylglycerophosphate phosphohydrolase (rxn10265_c0), EC 3.1.3.27
   H2O + Diisoheptadecanoylphosphatidylglycerophosphate -> Phosphate + H+ + Diisoheptadecanoylphosphatidylglycerol  (cytosol_0)
   Genes: fig|287.6646.peg.983

108. isoheptadecanoyl-cardiolipin synthase (rxn10337_c0)
   2 Diisoheptadecanoylphosphatidylglycerol -> Glycerol + Isoheptadecanoylcardiolipin (B. subtilis)  (cytosol_0)
   Genes: unknown gene

109. 3-methylbutanoyl-CoA:[acyl-carrier-protein] transferase (rxn05383_c0), EC 2.3.1.0
   Isovaleryl-CoA + ACP <-> CoA + H+ + isovaleryl-ACP  (cytosol_0)
   Genes: fig|287.6646.peg.2180 or fig|287.6646.peg.235

110. 3-methylbutanoyl-ACP:malonyl-[acyl-carrier-protein] C-acyltransferase (decarboxylating) (rxn05384_c0), EC 2.3.1.0
   Malonyl-acyl-carrierprotein- + isovaleryl-ACP -> CO2 + ACP + 5-methyl-3-oxo-hexanoyl-ACP  (cytosol_0)
   Genes: (fig|287.6646.peg.2184 or fig|287.6646.peg.4370) and fig|287.6646.peg.1758

111. fatty-acyl-ACP synthase (n-C14:0ACP), mitochondrial (rxn09436_c0)
   Myristoyl-ACP + CO2 + 2 NADP + ACP + H2O -> Dodecanoyl-ACP + 2 H+ + 2 NADPH + Malonyl-acyl-carrierprotein-  (cytosol_0)
   Genes: unknown gene

112. 1-tetradecanoyl-sn-glycerol 3-phosphate O-acyltransferase (n-C12:0) (rxn08083_c0), EC 2.3.1.51
   H+ + Dodecanoyl-ACP + 1-dodecanoyl-sn-glycerol 3-phosphate -> ACP + 1,2-didodecanoyl-sn-glycerol 3-phosphate  (cytosol_0)
   Genes: fig|287.6646.peg.419

113. CDP-diacylglycerol synthetase (n-C12:0) (rxn08306_c0), EC 2.7.7.41
   CTP + 1,2-didodecanoyl-sn-glycerol 3-phosphate <-> PPi + H+ + CDP-1,2-didodecanoylglycerol  (cytosol_0)
   Genes: fig|287.6646.peg.1431 or fig|287.6646.peg.2996

114. Phosphatidylserine syntase (n-C12:0) (rxn09205_c0), EC 2.7.8.8
   L-Serine + CDP-1,2-didodecanoylglycerol -> CMP + 2 H+ + phosphatidylserine didodecanoyl  (cytosol_0)
   Genes: fig|287.6646.peg.5597

115. Phosphatidylserine decarboxylase (n-C12:0) (rxn09197_c0), EC 4.1.1.65
   2 H+ + phosphatidylserine didodecanoyl <-> CO2 + phosphatidylethanolamine didodecanoyl  (cytosol_0)
   Genes: fig|287.6646.peg.5872

116. Phosphatidylglycerol synthase (n-C12:0) (rxn09108_c0), EC 2.7.8.5
   Glycerol-3-phosphate + CDP-1,2-didodecanoylglycerol <-> CMP + Phosphatidylglycerophosphate didodecanoyl  (cytosol_0)
   Genes: fig|287.6646.peg.2778

117. phosphatidylglycerol phosphate phosphatase (n-C14:0) (rxn09101_c0), EC 3.1.3.27
   H2O + Phosphatidylglycerophosphate didodecanoyl -> Phosphate + H+ + Phosphatidylglycerol didodecanoyl  (cytosol_0)
   Genes: fig|287.6646.peg.983

118. diacylglycerol kinase (n-C12:0) (rxn08294_c0), EC 2.7.1.107
   ATP + 1,2-Diacyl-sn-glycerol didodecanoyl <-> ADP + 1,2-didodecanoyl-sn-glycerol 3-phosphate  (cytosol_0)
   Genes: fig|287.6646.peg.1479

119. glycerol-3-phosphate acyltransferase (C12:0) (rxn08546_c0), EC 2.3.1.15
   Glycerol-3-phosphate + Dodecanoyl-ACP -> ACP + 1-dodecanoyl-sn-glycerol 3-phosphate  (cytosol_0)
   Genes: fig|287.6646.peg.1409

120. Lysophospholipase L1 (2-acylglycerophosphotidate, n-C12:0) (periplasm) (rxn08796_c0), EC 3.1.1.5
   H2O + 1-dodecanoyl-sn-glycerol 3-phosphate <-> H+ + Glycerol-3-phosphate + ddca  (cytosol_0)
   Genes: fig|287.6646.peg.1794 or fig|287.6646.peg.366

121. Lysophospholipase L2 (2-acylglycerophosphotidate, n-C12:0) (rxn08817_c0), EC 3.1.1.5
   H2O + 2-dodecanoyl-sn-glycerol 3-phosphate <-> 2 H+ + Glycerol-3-phosphate + ddca  (cytosol_0)
   Genes: fig|287.6646.peg.366 or fig|287.6646.peg.1794

122. Lysophospholipase L2 (2-acylglycerophosphotidate, n-C18:1) (rxn08823_c0), EC 3.1.1.5
   H2O + 2-octadec-11-enoyl-sn-glycerol 3-phosphate <-> 2 H+ + Glycerol-3-phosphate + octadecenoate  (cytosol_0)
   Genes: fig|287.6646.peg.366 or fig|287.6646.peg.1794

123. Lysophospholipase L1 (2-acylglycerophosphotidate, n-C18:1) (periplasm) (rxn08802_c0), EC 3.1.1.5
   H2O + 1-octadec-11-enoyl-sn-glycerol 3-phosphate <-> 2 H+ + Glycerol-3-phosphate + octadecenoate  (cytosol_0)
   Genes: fig|287.6646.peg.1794 or fig|287.6646.peg.366

124. Lysophospholipase L1 (2-acylglycerophosphotidate, n-C16:0) (periplasm) (rxn08799_c0), EC 3.1.1.5
   H2O + 1-hexadecanoyl-sn-glycerol 3-phosphate <-> 2 H+ + Glycerol-3-phosphate + Palmitate  (cytosol_0)
   Genes: fig|287.6646.peg.366 or fig|287.6646.peg.1794

125. glycerol-3-phosphate acyltransferase (C18:0) (rxn08551_c0), EC 2.3.1.15
   H+ + Glycerol-3-phosphate + Octadecanoyl-ACP -> ACP + 1-octadecanoyl-sn-glycerol 3-phosphate  (cytosol_0)
   Genes: fig|287.6646.peg.1409

126. Lysophospholipase L1 (2-acylglycerophosphotidate, n-C18:0) (periplasm) (rxn08801_c0), EC 3.1.1.5
   H2O + 1-octadecanoyl-sn-glycerol 3-phosphate <-> H+ + Glycerol-3-phosphate + ocdca  (cytosol_0)
   Genes: fig|287.6646.peg.1794 or fig|287.6646.peg.366

127. Phosphatidylglycerol synthase (n-C16:0) (rxn09111_c0), EC 2.7.8.5
   Glycerol-3-phosphate + CDP-1,2-dihexadecanoylglycerol <-> CMP + Phosphatidylglycerophosphate dihexadecanoyl  (cytosol_0)
   Genes: fig|287.6646.peg.2778

128. phosphatidylglycerol phosphate phosphatase (n-C16:0) (rxn09104_c0), EC 3.1.3.27
   H2O + Phosphatidylglycerophosphate dihexadecanoyl -> Phosphate + H+ + Phosphatidylglycerol dihexadecanoyl  (cytosol_0)
   Genes: fig|287.6646.peg.983

129. Phosphatidylglycerol synthase (n-C18:1) (rxn09114_c0), EC 2.7.8.5
   Glycerol-3-phosphate + CDP-1,2-dioctadec-11-enoylglycerol <-> CMP + Phosphatidylglycerophosphate dioctadec-11-enoyl  (cytosol_0)
   Genes: fig|287.6646.peg.2778

130. phosphatidylglycerol phosphate phosphatase (n-C18:1) (rxn09107_c0), EC 3.1.3.27
   H2O + Phosphatidylglycerophosphate dioctadec-11-enoyl -> Phosphate + H+ + Phosphatidylglycerol dioctadec-11-enoyl  (cytosol_0)
   Genes: fig|287.6646.peg.983

131. Lysophospholipase L2 (2-acylglycerophosphotidate, n-C18:0) (rxn08822_c0), EC 3.1.1.5
   H2O + 2-octadecanoyl-sn-glycerol 3-phosphate <-> 2 H+ + Glycerol-3-phosphate + ocdca  (cytosol_0)
   Genes: fig|287.6646.peg.1794 or fig|287.6646.peg.366

132. sn-glycerol 3-phosphate:ubiquinone oxidoreductase (rxn14017_c0), EC 1.1.5.3
   Glycerol-3-phosphate + Q <-> Glycerone-phosphate + QH2  (cytosol_0)
   Genes: fig|287.6646.peg.5910

133. sn-glycerol 3-phosphate:quinone oxidoreductase (rxn14229_c0), EC 1.1.5.3
   Glycerol-3-phosphate + Chinone <-> Glycerone-phosphate + Quinol  (cytosol_0)
   Genes: fig|287.6646.peg.5910

134. Glycerone phosphate phosphohydrolase (alkaline optimum) (rxn00743_c0), EC 3.1.3.1, 3.1.3.2
   H2O + Glycerone-phosphate -> Phosphate + Glycerone  (cytosol_0)
   Genes: fig|287.6646.peg.1801

135. Lysophospholipase L2 (2-acylglycerophosphotidate, n-C16:1) (rxn08821_c0), EC 3.1.1.5
   H2O + 2-hexadec-9-enoyl-sn-glycerol 3-phosphate <-> 2 H+ + Glycerol-3-phosphate + hexadecenoate  (cytosol_0)
   Genes: fig|287.6646.peg.1794 or fig|287.6646.peg.366